Pyrimidine synthesis in Escherichia coli O157 H7 str Sakai
Subsystem of AGORA2 Escherichia coli O157 H7 str Sakai, a genome-scale metabolic model of Escherichia coli O157 H7 str Sakai, version 2.01. It holds 24 reactions and 18 genes.

1. Carbamoyl-Phosphate Synthase (Glutamine-Hydrolysing), EC 6.3.5.5
   2 ATP + L-glutamine + H2O + Bicarbonate -> 2 ADP + Carbamoyl phosphate + L-glutamate + 2 H+ + phosphate  (cytosol)
   Genes: 386585.9.131_4.peg or 386585.9.132_1.peg
   Rhea 18636; KEGG R00575; MetaNetX MNXR96485

2. aspartate carbamoyltransferase, EC 2.1.3.2
   L-aspartate + Carbamoyl phosphate -> N-Carbamoyl-L-aspartate + H+ + phosphate  (cytosol)
   Genes: 386585.9.5461_5.peg
   Rhea 20016; KEGG R01397; MetaNetX MNXR96080

3. Dihydroorotase, EC 3.5.2.3
   (S)-dihydroorotate + H2O <-> N-Carbamoyl-L-aspartate + H+  (cytosol)
   Genes: 386585.9.1541_6.peg
   Rhea 24299; KEGG R01993; MetaNetX MNXR97428

4. CTP Synthase (Glutamine), EC 6.3.4.2
   ATP + L-glutamine + H2O + UTP -> ADP + CTP + L-glutamate + 2 H+ + phosphate  (cytosol)
   Genes: 386585.9.3804_19.peg
   Rhea 26429; KEGG R00573; MetaNetX MNXR96945

5. dihydoorotic acid dehydrogenase (quinone8), EC 1.3.5.2
   (S)-dihydroorotate + Ubiquinone-8 -> Orotate + Ubiquinol-8  (cytosol)
   Genes: 386585.9.1153_12.peg
   MetaNetX MNXR68704

6. Orotidine-5-phosphate pyrophosphate phosphoribosyltransferase, EC 2.4.2.10
   Orotate + 5-Phospho-alpha-D-ribose 1-diphosphate -> Orotidine 5-phosphate + Diphosphate  (cytosol)
   Genes: 386585.9.4733_13.peg
   MetaNetX MNXR69599

7. Orotidine-5-Phosphate Decarboxylase, EC 4.1.1.23
   H+ + Orotidine 5-phosphate -> CO2 + UMP  (cytosol)
   Genes: 386585.9.1954_14.peg
   Rhea 11599; KEGG R00965; MetaNetX MNXR102190

8. dihydroorotic acid (menaquinone-8), EC 1.3.5.2
   (S)-dihydroorotate + Menaquinone 8 -> Menaquinol 8 + Orotate  (cytosol)
   Genes: 386585.9.1153_12.peg
   MetaNetX MNXR26702

9. (S)-Dihydroorotateoxygen oxidoreductase, EC 1.3.3.1
   (S)-dihydroorotate + O2 -> Hydrogen peroxide + Orotate  (cytosol)
   Genes: 386585.9.peg.1153
   MetaNetX MNXR1569

10. Uridine Kinase (ATP:Uridine), EC 2.7.1.213, 2.7.1.48
   ATP + Uridine -> ADP + H+ + UMP  (cytosol)
   Genes: 386585.9.peg.3006
   KEGG R00964; MetaNetX MNXR105162

11. cytidine kinase (dCTP:Cytidine), EC 2.7.1.48
   Cytidine + dCTP -> CMP + dCDP + H+  (cytosol)
   Genes: 386585.9.peg.3006
   MetaNetX MNXR73903

12. cytidine kinase (dUTP:Cytidine), EC 2.7.1.48
   Cytidine + dUTP -> CMP + dUDP + H+  (cytosol)
   Genes: 386585.9.peg.3006
   MetaNetX MNXR73904

13. cytidine kinase (dATP:Cytidine), EC 2.7.1.48
   Cytidine + dATP -> CMP + dADP + H+  (cytosol)
   Genes: 386585.9.peg.3006
   MetaNetX MNXR59265

14. cytidine kinase (dGTP:Cytidine), EC 2.7.1.48
   Cytidine + dGTP -> CMP + dGDP + H+  (cytosol)
   Genes: 386585.9.peg.3006
   MetaNetX MNXR73843

15. cytidine kinase (dTTP:Cytidine), EC 2.7.1.48
   Cytidine + dTTP -> CMP + dTDP + H+  (cytosol)
   Genes: 386585.9.peg.3006
   MetaNetX MNXR73844

16. uridine kinase (GTP:Uridine), EC 2.7.1.48
   GTP + Uridine -> GDP + H+ + UMP  (cytosol)
   Genes: 386585.9.peg.3006
   KEGG R00968; MetaNetX MNXR105163

17. uridine kinase (ITP:Uridine), EC 2.7.1.48
   ITP(3-) + Uridine -> H+ + IDP(3-) + UMP  (cytosol)
   Genes: 386585.9.peg.3006
   KEGG R00970; MetaNetX MNXR105164

18. uridine kinase (UTP:Uridine), EC 2.7.1.48
   Uridine + UTP -> H+ + UDP + UMP  (cytosol)
   Genes: 386585.9.peg.3006
   MetaNetX MNXR73712

19. uridine kinase (dCTP:Uridine), EC 2.7.1.48
   dCTP + Uridine -> dCDP + H+ + UMP  (cytosol)
   Genes: 386585.9.peg.3006
   MetaNetX MNXR73895

20. uridine kinase (dUTP:Uridine), EC 2.7.1.48
   dUTP + Uridine -> dUDP + H+ + UMP  (cytosol)
   Genes: 386585.9.peg.3006
   MetaNetX MNXR73896

21. uridine kinase (dATP:Uridine), EC 2.7.1.48
   dATP + Uridine -> dADP + H+ + UMP  (cytosol)
   Genes: 386585.9.peg.3006
   MetaNetX MNXR59266

22. uridine kinase (dGTP:Uridine), EC 2.7.1.48
   dGTP + Uridine -> dGDP + H+ + UMP  (cytosol)
   Genes: 386585.9.peg.3006
   MetaNetX MNXR73814

23. uridine kinase (dTTP:Uridine), EC 2.7.1.48
   dTTP + Uridine -> dTDP + H+ + UMP  (cytosol)
   Genes: 386585.9.peg.3006
   MetaNetX MNXR73845

24. yUMP synthetase, EC 4.2.1.70
   alpha-D-Ribose 5-phosphate + uracil <-> H2O + Pseudouridine 5-phosphate  (cytosol)
   Genes: (386585.9.peg.1564 and 386585.9.peg.161 and 386585.9.peg.1707 and 386585.9.peg.1939 and 386585.9.peg.3207 and 386585.9.peg.3613) or (386585.9.peg.3342 and 386585.9.peg.4226)
   MetaNetX MNXR70083